Model Exported from COBRA Toolbox (hongzhonglu/yeast_GEM_multi_omics_analysis): N-glycan biosynthesis
Organism: Saccharomyces cerevisiae S288C
6 reactions and 17 genes.

- beta-D-mannosyldiacetylchitobiosyldiphosphodolichol + GDP-alpha-D-mannose + H+ -> alpha-D-mannosyl-beta-D-mannosyldiacetylchitobiosyldiphosphodolichol + GDP in the cytoplasm. alpha 1,2-mannosyltransferase, encoded by KTR4 [YBR199W] or KTR3 [YBR205W] or KRE2 [YDR483W] or YUR1 [YJL139C] or KTR2 [YKR061W] or KTR5 [YNL029C] or KTR1 [YOR099W] or KTR6 [YPL053C]. model.S(604,171) curated (PR #222)
- dolichyl phosphate + GDP-alpha-D-mannose -> dolichyl D-mannosyl phosphate + GDP + H+ in the cytoplasm. dolichyl-phosphate D-mannosyltransferase, encoded by DPM1 [YPR183W]. model.S(601,318) curated (PR #222)
- dolichyl D-mannosyl phosphate -> dolichyl phosphate + mannan in the cytoplasm. dolichyl-phosphate-mannose--protein mannosyltransferase, encoded by (PMT2 [YAL023C] and PMT1 [YDL095W]) or PMT5 [YDL093W] or PMT4 [YJR143C] or PMT3 [YOR321W]. model.S(602,319) curated (PR #222)
- dolichyl D-mannosyl phosphate + G10596 <-> dolichyl phosphate + G10597 in the cytoplasm. Dol-P-Man:Man(7)GlcNAc(2)-PP-Dol alpha-1,6-mannosyltransferase (EC 2.4.1.260) (Asparagine-linked glycosylation protein 12) (Dolichyl-P-Man:Man(7)GlcNAc(2)-PP-dolichyl-alpha-1,6-mannosyltransferase) (Extracellular mutant protein 39) (Mannosyltransferase ALG12), encoded by ALG12 [YNR030W]. added after new annotation (PR #142)
- dolichyl phosphate + UDP-D-glucose <-> 2 H+ + UDP + Dolichyl beta-D-glucosyl phosphate in the cytoplasm. UDPglucose:dolichyl-phosphate beta-D-glucosyltransferase, encoded by ALG5 [YPL227C]. added after new annotation (PR #142) | MetaNetX ID curated (PR #220) | model.S(602,3689) curated (PR #222)
- H2O + G00009 <-> G00171 + D-glucose in the cytoplasm. Mannosyl-oligosaccharide glucosidase (EC 3.2.1.106) (Processing A-glucosidase I) (Glucosidase I), encoded by CWH41 [YGL027C]. added after new annotation (PR #142)

Genes: KTR4, KTR3, KRE2, YUR1, KTR2, KTR5, KTR1, KTR6, DPM1, PMT2, PMT1, PMT5, PMT4, PMT3, CWH41, ALG12, ALG5